AGORA2 Enterococcus faecalis TX0411: Purine synthesis
Organism: Enterococcus faecalis TX0411
11 reactions and 14 genes.

1. adenylsuccinate lyase (ADSL1r), EC 4.3.2.2
   N6-(1,2-Dicarboxyethyl)-AMP <=> AMP + Fumarate  (cytosol)
   Genes: (WP_002356808.1 or HMPREF9509_RS10295) or (WP_002356808.1 or HMPREF9509_RS10295)

2. adenylosuccinate lyase (ADSL2r), EC 4.3.2.2
   (S)-2-[5-Amino-1-(5-phospho-D-ribosyl)imidazole-4-carboxamido]succinate <=> 5-Amino-1-(5-Phospho-D-ribosyl)imidazole-4-carboxamide + Fumarate  (cytosol)
   Genes: (HMPREF9509_RS10295 or WP_002356808.1) or (HMPREF9509_RS10295 or WP_002356808.1)

3. Phosphoribosylaminoimidazolecarboxamide Formyltransferase (AICART), EC 2.1.2.3
   10-Formyltetrahydrofolate + 5-Amino-1-(5-Phospho-D-ribosyl)imidazole-4-carboxamide <=> 5-Formamido-1-(5-phospho-D-ribosyl)imidazole-4-carboxamide + 5,6,7,8-Tetrahydrofolate  (cytosol)
   Genes: 749506.3.1939_12.peg

4. IMP Cyclohydrolase (IMPC), EC 2.1.2.3, 3.5.4.10
   H2O + IMP <=> 5-Formamido-1-(5-phospho-D-ribosyl)imidazole-4-carboxamide  (cytosol)
   Genes: 749506.3.1939_12.peg

5. Glutamine Phosphoribosyldiphosphate Amidotransferase (GLUPRT), EC 2.4.2.14
   L-glutamine + H2O + 5-Phospho-alpha-D-ribose 1-diphosphate => L-glutamate + Diphosphate + 5-Phospho-beta-D-ribosylamine  (cytosol)
   Genes: 749506.3.1936.peg

6. phosphoribosylglycinamide synthetase (PRAGS), EC 6.3.4.13
   ATP + Glycine + 5-Phospho-beta-D-ribosylamine => ADP + N1-(5-Phospho-D-ribosyl)glycinamide + H+ + phosphate  (cytosol)
   Genes: 749506.3.1940.peg

7. phosphoribosylglycinamide formyltransferase, irreversible (GARFTi), EC 2.1.2.2
   10-Formyltetrahydrofolate + N1-(5-Phospho-D-ribosyl)glycinamide => N2-Formyl-N1-(5-phospho-D-ribosyl)glycinamide + H+ + 5,6,7,8-Tetrahydrofolate  (cytosol)
   Genes: 749506.3.1938_3.peg

8. Phosphoribosylformylglycinamidine Synthase (PRFGS), EC 6.3.5.3
   ATP + N2-Formyl-N1-(5-phospho-D-ribosyl)glycinamide + L-glutamine + H2O => ADP + 2-(Formamido)-N1-(5-phospho-D-ribosyl)acetamidine + L-glutamate + H+ + phosphate  (cytosol)
   Genes: 749506.3.1933_7.peg or 749506.3.1934_6.peg or 749506.3.1935_5.peg

9. phosphoribosylaminoimidazole synthase (PRAIS), EC 6.3.3.1
   ATP + 2-(Formamido)-N1-(5-phospho-D-ribosyl)acetamidine => ADP + 5-amino-1-(5-phospho-D-ribosyl)imidazole + 2 H+ + phosphate  (cytosol)
   Genes: 749506.3.1937_8.peg

10. Phosphoribosylaminoimidazole carboxylase (AIRC4), EC 4.1.1.21
   5-amino-1-(5-phospho-D-ribosyl)imidazole + ATP + Bicarbonate => 5-amino-1-(5-phospho-D-ribosyl)imidazole-4-carboxylate + ADP + H+ + phosphate  (cytosol)
   Genes: 749506.3.1241_9.peg or 749506.3.1930_22.peg or 749506.3.1931_9.peg

11. phosphoribosylaminoimidazolesuccinocarboxamide synthase (PRASCSi), EC 6.3.2.6
   5-amino-1-(5-phospho-D-ribosyl)imidazole-4-carboxylate + L-aspartate + ATP => (S)-2-[5-Amino-1-(5-phospho-D-ribosyl)imidazole-4-carboxamido]succinate + ADP + H+ + phosphate  (cytosol)
   Genes: 749506.3.1932_10.peg